A KEGG organism pathway
Organism: Rossellomorea sp. y25 (Prokaryotes > Bacteria > Bacilli > Rossellomorea) (part 5 of 8)
Derived from the reference map by orthology, which does not show that the pathway is active here.

[Reaction sequence 68]
(5) dTMP <=> dTDP. ATP + dTMP <=> ADP + dTDP (R02094, EC 2.7.4.9). Catalysed by dTMP kinase: tmk (V2W31_00220).
(6) dTDP <=> dTTP. ATP + dTDP <=> ADP + dTTP (R02093, EC 2.7.4.6). Catalysed by nucleoside-diphosphate kinase: ndk.

[Reaction sequence 69 (genes listed for only part of it)]
(1) L-Tyrosine <=> 3-(4-Hydroxyphenyl)pyruvate. L-Tyrosine + 2-Oxoglutarate <=> 3-(4-Hydroxyphenyl)pyruvate + L-Glutamate (R00734, EC 2.6.1.1, 2.6.1.9). Catalysed by aspartate aminotransferase: V2W31_13960; histidinol-phosphate aminotransferase: hisC. Alternatively: L-Tyrosine + H2O + Oxygen <=> 3-(4-Hydroxyphenyl)pyruvate + Ammonia + Hydrogen peroxide (R00729, EC 1.4.3.2). Catalysed by L-amino-acid oxidase: V2W31_11195.
(2) 3-(4-Hydroxyphenyl)pyruvate <=> Homogentisate. 3-(4-Hydroxyphenyl)pyruvate + Oxygen <=> Homogentisate + CO2 (R02521, EC 1.13.11.27). Catalysed by 4-hydroxyphenylpyruvate dioxygenase: hppD (V2W31_02385).
(3) Homogentisate <=> 4-Maleylacetoacetate. Homogentisate + Oxygen <=> 4-Maleylacetoacetate (R02519, EC 1.13.11.5). Catalysed by homogentisate 1,2-dioxygenase: V2W31_02405.
(4) 4-Maleylacetoacetate <=> 4-Fumarylacetoacetate. Reaction R03181. No gene is listed for this step.
(5) 4-Fumarylacetoacetate <=> Acetoacetate + Fumarate. Reaction R01364. No gene is listed for this step.

[Reaction sequence 70 (genes listed for only part of it)]
(1) AMP <=> IMP. Reaction R00181. No gene is listed for this step.
(2) IMP <=> Inosine. IMP + H2O <=> Inosine + Orthophosphate (R01126, EC 3.1.3.5). Catalysed by 2',3'-cyclic-nucleotide 2'-phosphodiesterase / 3'-nucleotidase / 5'-nucleotidase: V2W31_05805, V2W31_20725.
(3) From the substrate of step 1: AMP <=> Adenosine. AMP + H2O <=> Adenosine + Orthophosphate (R00183, EC 3.1.3.5). Catalysed by 2',3'-cyclic-nucleotide 2'-phosphodiesterase / 3'-nucleotidase / 5'-nucleotidase: V2W31_05805, V2W31_20725.
(4) Adenosine <=> Inosine. Adenosine + H2O <=> Inosine + Ammonia (R01560, EC 3.5.4.4). Catalysed by adenosine deaminase: add (V2W31_04420); purine-nucleoside/S-methyl-5'-thioadenosine phosphorylase / adenosine deaminase: pgeF.
(5) Inosine <=> Hypoxanthine. Inosine + Orthophosphate <=> Hypoxanthine + alpha-D-Ribose 1-phosphate (R01863, EC 2.4.2.1). Catalysed by purine-nucleoside phosphorylase: V2W31_14495; purine-nucleoside phosphorylase: deoD (V2W31_13480); purine-nucleoside/S-methyl-5'-thioadenosine phosphorylase / adenosine deaminase: pgeF.
(6) Hypoxanthine <=> Xanthine. Reaction R01768 or R01769. No gene is listed for this step.
(7) Xanthine <=> Urate. Reaction R02103 or R02107. No gene is listed for this step.

[Reaction sequence 71 (genes listed for only part of it)]
(1) trans,trans-Farnesyl diphosphate <=> Presqualene diphosphate. 2 trans,trans-Farnesyl diphosphate <=> Diphosphate + Presqualene diphosphate (R00702, EC 2.5.1.96). Catalysed by 4,4'-diapophytoene synthase: V2W31_08045.
(2) Presqualene diphosphate <=> 4,4'-Diapophytoene. Presqualene diphosphate <=> 4,4'-Diapophytoene + Diphosphate (R09793, EC 2.5.1.96). Catalysed by 4,4'-diapophytoene synthase: V2W31_08045.
(3) 4,4'-Diapophytoene <=> 4,4'-Diaponeurosporene. Reaction R07653. No gene is listed for this step.
(4) 4,4'-Diaponeurosporene <=> 4,4'-Diaponeurosporen-4-al. 4,4'-Diaponeurosporene + 2 Reduced acceptor + 2 Oxygen <=> 4,4'-Diaponeurosporen-4-al + 2 Acceptor + 3 H2O (R09727, EC 1.14.99.44). Catalysed by diapolycopene oxygenase: crtI (V2W31_04240), crtI (V2W31_12725).
(5) 4,4'-Diaponeurosporen-4-al <=> 4,4'-Diaponeurosporenic acid. 4,4'-Diaponeurosporen-4-al + Reduced acceptor + Oxygen <=> 4,4'-Diaponeurosporenic acid + Acceptor + H2O (R09728, EC 1.2.99.-). Catalysed by diapolycopene oxygenase: crtI.
(6) 4,4'-Diaponeurosporenic acid <=> Glucosyl-4,4'-diaponeurosporenoate (R07655, EC 2.4.1.-). Catalysed by 4,4'-diaponeurosporenoate glycosyltransferase: V2W31_04250, V2W31_12730.
(7) Glucosyl-4,4'-diaponeurosporenoate <=> Staphyloxanthin (R07656, EC 2.3.1.-). Catalysed by glycosyl-4,4'-diaponeurosporenoate acyltransferase: V2W31_04245.

[Reaction sequence 72]
(1) Chorismate <=> Prephenate (R01715, EC 5.4.99.5). Catalysed by chorismate mutase: aroH (V2W31_14105); chorismate mutase: V2W31_16085; 3-deoxy-7-phosphoheptulonate synthase / chorismate mutase: V2W31_18095.
(2) Prephenate <=> Phenylpyruvate. Prephenate <=> Phenylpyruvate + H2O + CO2 (R01373, EC 4.2.1.51). Catalysed by prephenate dehydratase: pheA (V2W31_16080).
(3) Phenylpyruvate <=> L-Phenylalanine. L-Phenylalanine + 2-Oxoglutarate <=> Phenylpyruvate + L-Glutamate (R00694, EC 2.6.1.1, 2.6.1.9). Catalysed by aspartate aminotransferase: V2W31_13960; histidinol-phosphate aminotransferase: hisC.

[Reaction sequence 73 (genes listed for only part of it)]
(1) L-Glutamate <=> 4-Aminobutanoate. Reaction R00261. No gene is listed for this step.
(2) 4-Aminobutanoate <=> Succinate semialdehyde. 4-Aminobutanoate + 2-Oxoglutarate <=> Succinate semialdehyde + L-Glutamate (R01648, EC 2.6.1.19). Catalysed by 4-aminobutyrate aminotransferase: V2W31_02545.
(3) Succinate semialdehyde <=> Succinate. Succinate semialdehyde + NAD+ + H2O <=> Succinate + NADH + H+ (R00713, EC 1.2.1.16). Catalysed by succinate-semialdehyde dehydrogenase / glutarate-semialdehyde dehydrogenase: V2W31_05975. Alternatively: Succinate semialdehyde + NADP+ + H2O <=> Succinate + NADPH + H+ (R00714, EC 1.2.1.16, 1.2.1.79). Catalysed by succinate-semialdehyde dehydrogenase / glutarate-semialdehyde dehydrogenase: V2W31_05975.

[Reaction sequence 74]
(1) Propanoyl-CoA <=> (S)-Methylmalonyl-CoA. ATP + Propanoyl-CoA + HCO3- <=> ADP + Orthophosphate + (S)-Methylmalonyl-CoA (R01859, EC 6.4.1.3). Catalysed by propionyl-CoA carboxylase beta subunit: V2W31_14715.
(2) (S)-Methylmalonyl-CoA <=> (R)-Methylmalonyl-CoA. (R)-Methylmalonyl-CoA <=> (S)-Methylmalonyl-CoA (R02765, EC 5.1.99.1). Catalysed by methylmalonyl-CoA/ethylmalonyl-CoA epimerase: mce (V2W31_05260), mce (V2W31_14720).
(3) (R)-Methylmalonyl-CoA <=> Succinyl-CoA (R00833, EC 5.4.99.2). Catalysed by methylmalonyl-CoA mutase: scpA (V2W31_14765), V2W31_14770.

[Reaction sequence 75 (genes listed for only part of it)]
(1) Sulfate <=> Adenylyl sulfate. ATP + Sulfate <=> Diphosphate + Adenylyl sulfate (R00529, EC 2.7.7.4). Catalysed by sulfate adenylyltransferase: sat (V2W31_12235).
(2) Adenylyl sulfate <=> 3'-Phosphoadenylyl sulfate. ATP + Adenylyl sulfate <=> ADP + 3'-Phosphoadenylyl sulfate (R00509, EC 2.7.1.25). Catalysed by adenylylsulfate kinase: cysC (V2W31_12230).
(3) 3'-Phosphoadenylyl sulfate <=> Sulfite. Thioredoxin + 3'-Phosphoadenylyl sulfate <=> Thioredoxin disulfide + Sulfite + Adenosine 3',5'-bisphosphate (R02021, EC 1.8.4.8). Catalysed by phosphoadenosine phosphosulfate reductase: V2W31_12245.
(4) Sulfite <=> Hydrogen sulfide. Reaction R00858 or R00859. No gene is listed for this step.

[Reaction sequence 76 (genes listed for only part of it)]
(1) Pyruvate <=> (R)-2-Methylmalate. Reaction R07399. No gene is listed for this step.
(2) (R)-2-Methylmalate <=> 2-Methylmaleate. (R)-2-Methylmalate <=> 2-Methylmaleate + H2O (R03896, EC 4.2.1.35). Catalysed by 3-isopropylmalate/(R)-2-methylmalate dehydratase large subunit: leuC; 3-isopropylmalate/(R)-2-methylmalate dehydratase small subunit: leuD.
(3) 2-Methylmaleate <=> D-erythro-3-Methylmalate. 2-Methylmaleate + H2O <=> D-erythro-3-Methylmalate (R03898, EC 4.2.1.35). Catalysed by 3-isopropylmalate/(R)-2-methylmalate dehydratase large subunit: leuC; 3-isopropylmalate/(R)-2-methylmalate dehydratase small subunit: leuD.
(4) D-erythro-3-Methylmalate <=> 2-Oxobutanoate. 2-Oxobutanoate + CO2 + NADH + H+ <=> D-erythro-3-Methylmalate + NAD+ (R00994, EC 1.1.1.85). Catalysed by 3-isopropylmalate dehydrogenase: leuB.

[Reaction sequence 77 (genes listed for only part of it)]
(1) 5-(2-Hydroxyethyl)-4-methylthiazole <=> 4-Methyl-5-(2-phosphooxyethyl)thiazole. Reaction R04448. No gene is listed for this step.
(2) New starting compound: 4-Amino-5-hydroxymethyl-2-methylpyrimidine <=> 4-Amino-2-methyl-5-(phosphooxymethyl)pyrimidine. ATP + 4-Amino-5-hydroxymethyl-2-methylpyrimidine <=> ADP + 4-Amino-2-methyl-5-(phosphooxymethyl)pyrimidine (R03471, EC 2.7.1.49). Catalysed by hydroxymethylpyrimidine/phosphomethylpyrimidine kinase: thiD.
(3) 4-Amino-2-methyl-5-(phosphooxymethyl)pyrimidine <=> 4-Amino-5-hydroxymethyl-2-methylpyrimidine diphosphate. Reaction R04509 (thiD), as in step 7 of reaction sequence 61.
(4) 4-Amino-5-hydroxymethyl-2-methylpyrimidine diphosphate + 4-Methyl-5-(2-phosphooxyethyl)thiazole <=> Thiamin monophosphate. 4-Amino-5-hydroxymethyl-2-methylpyrimidine diphosphate + 4-Methyl-5-(2-phosphooxyethyl)thiazole <=> Diphosphate + Thiamin monophosphate (R03223, EC 2.5.1.3). Catalysed by thiamine-phosphate pyrophosphorylase: thiE.

[Reaction sequence 78]
(1) Starch <=> D-Glucose 1-phosphate. Starch + Orthophosphate <=> Amylose + D-Glucose 1-phosphate (R02111, EC 2.4.1.1). Catalysed by glycogen phosphorylase: V2W31_18575; pullulanase: pulA (V2W31_18225).
(2) D-Glucose 1-phosphate <=> D-Glucose 6-phosphate (R08639, EC 5.4.2.2). Catalysed by phosphoglucomutase: V2W31_07130.

[Reaction sequence 79 (genes listed for only part of it)]
(1) GMP <=> Guanosine. GMP + H2O <=> Guanosine + Orthophosphate (R01227, EC 3.1.3.5). Catalysed by 2',3'-cyclic-nucleotide 2'-phosphodiesterase / 3'-nucleotidase / 5'-nucleotidase: V2W31_05805, V2W31_20725.
(2) Guanosine <=> Guanine. Guanosine + Orthophosphate <=> Guanine + alpha-D-Ribose 1-phosphate (R02147, EC 2.4.2.1). Catalysed by purine-nucleoside phosphorylase: V2W31_14495; purine-nucleoside phosphorylase: deoD; purine-nucleoside/S-methyl-5'-thioadenosine phosphorylase / adenosine deaminase: pgeF.
(3) Guanine <=> Xanthine. Reaction R01676. No gene is listed for this step.
(4) Xanthine <=> Urate. Reaction R02103 or R02107. No gene is listed for this step.

[Further reactions]
- 3-Hydroxypropionyl-CoA <=> Propenoyl-CoA. 3-Hydroxypropionyl-CoA <=> Propenoyl-CoA + H2O (R03045, EC 4.2.1.17). Catalysed by enoyl-CoA hydratase: V2W31_02300.
- 3-Oxo-OPC8-CoA <=> OPC6-CoA. OPC6-CoA + Acetyl-CoA <=> CoA + 3-Oxo-OPC8-CoA (R07891, EC 2.3.1.16). Catalysed by acetyl-CoA acyltransferase: V2W31_08500, V2W31_19335.
- 3-Oxo-OPC6-CoA <=> OPC4-CoA. OPC4-CoA + Acetyl-CoA <=> CoA + 3-Oxo-OPC6-CoA (R07895, EC 2.3.1.16). Catalysed by acetyl-CoA acyltransferase: V2W31_08500, V2W31_19335.
- 3-Oxo-OPC4-CoA <=> (+)-7-Isojasmonic acid CoA. (+)-7-Isojasmonic acid CoA + Acetyl-CoA <=> CoA + 3-Oxo-OPC4-CoA (R07899, EC 2.3.1.16). Catalysed by acetyl-CoA acyltransferase: V2W31_08500, V2W31_19335.
- Pyruvate <=> Oxaloacetate. ATP + Pyruvate + HCO3- <=> ADP + Orthophosphate + Oxaloacetate (R00344, EC 6.4.1.1). Catalysed by pyruvate carboxylase: pyc (V2W31_09220).
- Acetoacetyl-CoA <=> (R)-3-Hydroxybutanoyl-CoA. (R)-3-Hydroxybutanoyl-CoA + NADP+ <=> Acetoacetyl-CoA + NADPH + H+ (R01977, EC 1.1.1.36). Catalysed by acetoacetyl-CoA reductase: V2W31_22415.
- (2S)-Ethylmalonyl-CoA <=> (2R)-Ethylmalonyl-CoA (R09979, EC 5.1.99.1). Catalysed by methylmalonyl-CoA/ethylmalonyl-CoA epimerase: mce.
- 2-Oxoglutarate <=> L-Glutamate. L-Glutamate + NADP+ + H2O <=> 2-Oxoglutarate + Ammonia + NADPH + H+ (R00248, EC 1.4.1.13, 1.4.1.3). Catalysed by glutamate dehydrogenase (NAD(P)+): V2W31_20820; glutamate synthase (NADPH) small chain: V2W31_06270.
- D-Erythrose 4-phosphate + Glycerone phosphate <=> Sedoheptulose 1,7-bisphosphate. Sedoheptulose 1,7-bisphosphate <=> Glycerone phosphate + D-Erythrose 4-phosphate (R01829, EC 4.1.2.13). Catalysed by fructose-bisphosphate aldolase, class II: fdaB.
- 15-cis-Phytoene <=> all-trans-Phytofluene. 15-cis-Phytoene + Acceptor <=> all-trans-Phytofluene + Reduced acceptor (R09692, EC 1.3.99.28, 1.3.99.29, 1.3.99.31). Catalysed by phytoene desaturase: crtI (V2W31_08035), crtI (V2W31_08040), crtI (V2W31_13380).
- all-trans-Phytofluene <=> all-trans-zeta-Carotene. all-trans-Phytofluene + Acceptor <=> all-trans-zeta-Carotene + Reduced acceptor (R04787, EC 1.3.99.28, 1.3.99.29, 1.3.99.31). Catalysed by phytoene desaturase: crtI.
- all-trans-zeta-Carotene <=> all-trans-Neurosporene. all-trans-zeta-Carotene + Reduced acceptor + Oxygen <=> all-trans-Neurosporene + 2 H2O + Acceptor (R04798, EC 1.3.99.26, 1.3.99.28, 1.3.99.31). Catalysed by phytoene desaturase: crtI.
- all-trans-Neurosporene <=> Lycopene. all-trans-Neurosporene + Reduced acceptor + Oxygen <=> Lycopene + Acceptor + 2 H2O (R04800, EC 1.3.99.26, 1.3.99.31). Catalysed by phytoene desaturase: crtI.
- 5-Oxopentanoate <=> Glutarate. 5-Oxopentanoate + NAD+ + H2O <=> Glutarate + NADH + H+ (R02401, EC 1.2.1.20). Catalysed by succinate-semialdehyde dehydrogenase / glutarate-semialdehyde dehydrogenase: V2W31_05975.
- L-Lysine <=> D-Lysine (R00460, EC 5.1.1.10). Catalysed by amino-acid racemase: V2W31_17415.
- Hydroxypyruvate <=> D-Glycerate. D-Glycerate + NAD+ <=> Hydroxypyruvate + NADH + H+ (R01388, EC 1.1.1.26). Catalysed by glyoxylate reductase: V2W31_19130.
- D-Glycerate <=> 2-Phospho-D-glycerate. D-Glycerate + ATP <=> 2-Phospho-D-glycerate + ADP (R08572, EC 2.7.1.165). Catalysed by glycerate 2-kinase: V2W31_00170.
- 2-Phosphoglycolate <=> Glycolate. 2-Phosphoglycolate + H2O <=> Glycolate + Orthophosphate (R01334, EC 3.1.3.18). Catalysed by phosphoglycolate phosphatase: V2W31_05300, V2W31_17060.
- Glycolate + Oxygen <=> Glyoxylate + Hydrogen peroxide (R00475, EC 1.1.3.15). Catalysed by glycolate dehydrogenase FAD-linked subunit: glcD (V2W31_06180); glycolate dehydrogenase iron-sulfur subunit: V2W31_06175.
- Uridine <=> alpha-D-Ribose 1-phosphate. Uridine + Orthophosphate <=> Uracil + alpha-D-Ribose 1-phosphate (R01876, EC 2.4.2.2). Catalysed by pyrimidine-nucleoside phosphorylase: V2W31_14490.
- 2-Methoxy-6-all-trans-polyprenyl-1,4-benzoquinol <=> 5-Methoxy-2-methyl-3-(all-trans-polyprenyl)benzene-1,4-diol. S-Adenosyl-L-methionine + 2-Methoxy-6-all-trans-polyprenyl-1,4-benzoquinol <=> S-Adenosyl-L-homocysteine + 5-Methoxy-2-methyl-3-(all-trans-polyprenyl)benzene-1,4-diol (R09737, EC 2.1.1.201). Catalysed by demethylmenaquinone methyltransferase / 2-methoxy-6-polyprenyl-1,4-benzoquinol methylase: V2W31_14135.
- D-Xylulose <=> D-Xylulose 5-phosphate. ATP + D-Xylulose <=> ADP + D-Xylulose 5-phosphate (R01639, EC 2.7.1.17). Catalysed by xylulokinase: xylB (V2W31_21290).
- D-Fructose 6-phosphate <=> D-Mannose 6-phosphate. D-Mannose 6-phosphate <=> D-Fructose 6-phosphate (R00772, EC 5.3.1.8). Catalysed by mannose-6-phosphate isomerase: manA (V2W31_21535), manA (V2W31_21600).
- Oxaloacetate <=> L-Aspartate. L-Aspartate + 2-Oxoglutarate <=> Oxaloacetate + L-Glutamate (R00355, EC 2.6.1.1). Catalysed by aspartate aminotransferase: V2W31_13960.
- N-Acetyl-L-citrulline <=> L-Citrulline. N-Acetyl-L-citrulline + H2O <=> Acetate + L-Citrulline (R09107, EC 3.5.1.16). Catalysed by acetylornithine deacetylase: V2W31_13550.
- Anthraniloyl-CoA <=> 2-Methylquinolin-4-ol. Anthraniloyl-CoA + 2 Malonyl-CoA <=> 2-Methylquinolin-4-ol + 3 CO2 + 3 CoA (R12049, EC 2.3.1.-). Catalysed by acyl carrier protein: acpP (V2W31_09760).
- Indoleglycerol phosphate <=> Indole. Indoleglycerol phosphate <=> Indole + D-Glyceraldehyde 3-phosphate (R02340, EC 4.2.1.20). Catalysed by tryptophan synthase alpha chain: trpA; tryptophan synthase beta chain: trpB.
- Acetate <=> Acetyl-CoA. ATP + Acetate + CoA <=> AMP + Diphosphate + Acetyl-CoA (R00235, EC 6.2.1.1). Catalysed by acetyl-CoA synthetase: V2W31_17980, acsA (V2W31_18060).
- 5,10-Methylenetetrahydrofolate <=> 5-Methyltetrahydrofolate. 5-Methyltetrahydrofolate + NAD+ <=> 5,10-Methylenetetrahydrofolate + NADH + H+ (R07168, EC 1.5.1.54). Catalysed by methionine synthase / methylenetetrahydrofolate reductase (NADH): V2W31_10685.
- 2-Oxo-3-hydroxy-4-phosphobutanoate <=> O-Phospho-4-hydroxy-L-threonine. O-Phospho-4-hydroxy-L-threonine + 2-Oxoglutarate <=> 2-Oxo-3-hydroxy-4-phosphobutanoate + L-Glutamate (R05085, EC 2.6.1.52). Catalysed by phosphoserine aminotransferase: serC.
- 2-[(L-Alanin-3-ylcarbamoyl)methyl]-2-hydroxybutanedioate <=> 2-[(2-Aminoethylcarbamoyl)methyl]-2-hydroxybutanedioate. 2-[(L-Alanin-3-ylcarbamoyl)methyl]-2-hydroxybutanedioate <=> 2-[(2-Aminoethylcarbamoyl)methyl]-2-hydroxybutanedioate + CO2 (R12309, EC 4.1.1.117). Catalysed by 2-[(L-alanin-3-ylcarbamoyl)methyl]-2-hydroxybutanedioate decarboxylase: V2W31_11795.
- Thiamin monophosphate <=> Thiamine. Thiamin monophosphate + H2O <=> Thiamine + Orthophosphate (R02135, EC 3.1.3.1, 3.1.3.100). Catalysed by alkaline phosphatase: V2W31_19475, V2W31_21885; ribosome biogenesis GTPase / thiamine phosphate phosphatase: rsgA (V2W31_09690), rsgA (V2W31_13600), rsgA (V2W31_21375).
- Thiamine <=> Thiamin diphosphate. ATP + Thiamine <=> AMP + Thiamin diphosphate (R00619, EC 2.7.6.2). Catalysed by thiamine pyrophosphokinase: V2W31_09700.
- UDP-N-acetyl-alpha-D-glucosamine <=> UDP-2-acetamido-4-dehydro-2,6-dideoxyglucose. UDP-N-acetyl-alpha-D-glucosamine <=> UDP-2-acetamido-4-dehydro-2,6-dideoxyglucose + H2O (R10266, EC 4.2.1.135). Catalysed by UDP-N-acetylglucosamine 4,6-dehydratase: V2W31_21740.
- 2-trans,6-trans-Farnesal <=> Farnesoic acid. 2-trans,6-trans-Farnesal + NAD+ + H2O <=> Farnesoic acid + NADH + H+ (R08146, EC 1.2.1.3). Catalysed by aldehyde dehydrogenase (NAD+): V2W31_02310, V2W31_18865.
- L-Threonine <=> 2-Oxobutanoate. L-Threonine <=> 2-Oxobutanoate + Ammonia (R00996, EC 4.3.1.19). Catalysed by threonine dehydratase: ilvA (V2W31_02455).
- Pimelate <=> Pimeloyl-CoA. ATP + Pimelate + CoA <=> AMP + Diphosphate + Pimeloyl-CoA (R03209, EC 6.2.1.14). Catalysed by 6-carboxyhexanoate--CoA ligase: bioW (V2W31_17285).
- 7,8-Dihydroneopterin 3'-triphosphate <=> 6-Pyruvoyltetrahydropterin. 7,8-Dihydroneopterin 3'-triphosphate <=> 6-Pyruvoyltetrahydropterin + Triphosphate (R04286, EC 4.2.3.12). Catalysed by 6-pyruvoyltetrahydropterin/6-carboxytetrahydropterin synthase: V2W31_08875.
- Ammonia <=> L-Glutamine. ATP + L-Glutamate + Ammonia <=> ADP + Orthophosphate + L-Glutamine (R00253, EC 6.3.1.2). Catalysed by glutamine synthetase: glnA (V2W31_10485).
- (2R)-3-Sulfolactate <=> 3-Sulfopyruvate. (2R)-3-Sulfolactate + NAD+ <=> 3-Sulfopyruvate + NADH + H+ (R07136, EC 1.1.1.37). Catalysed by malate dehydrogenase: mdh.
- L-Arginine <=> L-Ornithine + Urea. L-Arginine + H2O <=> L-Ornithine + Urea (R00551, EC 3.5.3.1). Catalysed by arginase: rocF (V2W31_01010).
- D-glycero-beta-D-manno-Heptose 1,7-bisphosphate <=> D-glycero-beta-D-manno-Heptose 1-phosphate. D-glycero-beta-D-manno-Heptose 1,7-bisphosphate + H2O <=> D-glycero-beta-D-manno-Heptose 1-phosphate + Orthophosphate (R05647, EC 3.1.3.82). Catalysed by D-glycero-D-manno-heptose 1,7-bisphosphate phosphatase: V2W31_12630.
- Propanoyl-CoA <=> Propenoyl-CoA. Electron-transferring flavoprotein + Propanoyl-CoA <=> Reduced electron-transferring flavoprotein + Propenoyl-CoA (R04432, EC 1.3.8.1). Catalysed by butyryl-CoA dehydrogenase: V2W31_22235.
- 3-Oxopropanoate <=> Acetyl-CoA. 3-Oxopropanoate + CoA + NAD+ <=> Acetyl-CoA + CO2 + NADH + H+ (R00705, EC 1.2.1.18, 1.2.1.27). Catalysed by malonate-semialdehyde dehydrogenase (acetylating) / methylmalonate-semialdehyde dehydrogenase: V2W31_10400.
- 3-Oxopropanoate <=> Acetyl-CoA. 3-Oxopropanoate + CoA + NADP+ <=> Acetyl-CoA + CO2 + NADPH + H+ (R00706, EC 1.2.1.18). Catalysed by malonate-semialdehyde dehydrogenase (acetylating) / methylmalonate-semialdehyde dehydrogenase: V2W31_10400.
- O-Phospho-L-homoserine <=> L-Threonine. O-Phospho-L-homoserine + H2O <=> L-Threonine + Orthophosphate (R01466, EC 4.2.3.1). Catalysed by threonine synthase: thrC (V2W31_02465).
- Acetoacetate <=> (R)-3-Hydroxybutanoate. (R)-3-Hydroxybutanoate + NAD+ <=> Acetoacetate + NADH + H+ (R01361, EC 1.1.1.30). Catalysed by 3-hydroxybutyrate dehydrogenase: V2W31_07185, V2W31_18315.
- L-Serine <=> Pyruvate. L-Serine <=> Pyruvate + Ammonia (R00220, EC 4.3.1.17, 4.3.1.19). Catalysed by L-serine dehydratase: sdaAB (V2W31_09725), sdaAA (V2W31_09730); threonine dehydratase: ilvA.
- 3-Aminopropanal <=> beta-Alanine. 3-Aminopropanal + NAD+ + H2O <=> beta-Alanine + NADH + H+ (R00904, EC 1.2.1.3). Catalysed by aldehyde dehydrogenase (NAD+): V2W31_02310, V2W31_18865.
- 8-Amino-7-(carboxyamino)nonanoate <=> Dethiobiotin. 8-Amino-7-(carboxyamino)nonanoate + ATP <=> Dethiobiotin + ADP + Orthophosphate (R12934, EC 6.3.3.3). Catalysed by dethiobiotin synthetase: bioD.
- D-Glucose 1-phosphate <=> dTDP-glucose. dTTP + D-Glucose 1-phosphate <=> Diphosphate + dTDP-glucose (R02328, EC 2.7.7.24). Catalysed by glucose-1-phosphate thymidylyltransferase: rfbA (V2W31_11350).
- Decaprenol phosphate + UDP-N-acetyl-D-glucosamine <=> GlcNAc-pyrophosphoryldecaprenol. UDP-N-acetyl-D-glucosamine + Decaprenol phosphate <=> UMP + GlcNAc-pyrophosphoryldecaprenol (R12075, EC 2.7.8.35). Catalysed by UDP-GlcNAc:undecaprenyl-phosphate/decaprenyl-phosphate GlcNAc-1-phosphate transferase: V2W31_20590.
- 1D-myo-Inositol 3-phosphate <=> myo-Inositol. 1D-myo-Inositol 3-phosphate + H2O <=> myo-Inositol + Orthophosphate (R01187, EC 3.1.3.25). Catalysed by myo-inositol-1(or 4)-monophosphatase: V2W31_09155.
- N4-Acetylaminobutanal <=> 4-Acetamidobutanoate. N4-Acetylaminobutanal + NAD+ + H2O <=> 4-Acetamidobutanoate + NADH + H+ (R05050, EC 1.2.1.3). Catalysed by aldehyde dehydrogenase (NAD+): V2W31_02310, V2W31_18865.
- UDP-alpha-D-galactose <=> UDP-glucose. UDP-glucose <=> UDP-alpha-D-galactose (R00291, EC 5.1.3.2). Catalysed by UDP-glucose 4-epimerase: V2W31_20695.
- 1-Acyl-sn-glycerol 3-phosphate <=> Phosphatidate. Phosphatidate + CoA <=> 1-Acyl-sn-glycerol 3-phosphate + Acyl-CoA (R02241, EC 2.3.1.51). Catalysed by 1-acyl-sn-glycerol-3-phosphate acyltransferase: V2W31_14220.
- [Lipoyl-carrier protein E2]-N6-octanoyl-L-lysine <=> Enzyme N6-(dihydrolipoyl)lysine. [Lipoyl-carrier protein E2]-N6-octanoyl-L-lysine + [Fe-S] cluster scaffold protein carrying a [4Fe-4S]2+ cluster + 2 S-Adenosyl-L-methionine + 2 Reduced [2Fe-2S] ferredoxin + 8 H+ <=> Enzyme N6-(dihydrolipoyl)lysine + [Fe-S] cluster scaffold protein + 2 Hydrogen sulfide + 4 Fe2+ + 2 L-Methionine + 2 5'-Deoxyadenosine + 2 Oxidized [2Fe-2S] ferredoxin (R12423, EC 2.8.1.8). Catalysed by lipoyl synthase: lipA.
- 2,5-Dioxopentanoate <=> 2-Oxoglutarate. 2,5-Dioxopentanoate + NADP+ + H2O <=> 2-Oxoglutarate + NADPH + H+ (R00264, EC 1.2.1.3). Catalysed by aldehyde dehydrogenase (NAD+): V2W31_02310, V2W31_18865.
- D-glycero-alpha-D-manno-Heptose 1,7-bisphosphate <=> D-glycero-alpha-D-manno-Heptose 1-phosphate. D-glycero-alpha-D-manno-Heptose 1,7-bisphosphate + H2O <=> D-glycero-alpha-D-manno-Heptose 1-phosphate + Orthophosphate (R09771, EC 3.1.3.83). Catalysed by D-glycero-D-manno-heptose 1,7-bisphosphate phosphatase: V2W31_12630.
- 1,6-Anhydro-N-acetyl-beta-muramate <=> N-Acetylmuramic acid 6-phosphate. ATP + 1,6-Anhydro-N-acetyl-beta-muramate + H2O <=> ADP + N-Acetylmuramic acid 6-phosphate (R12755, EC 2.7.1.170). Catalysed by anhydro-N-acetylmuramic acid kinase: anmK (V2W31_06190).
- Prephenate <=> 3-(4-Hydroxyphenyl)pyruvate. Prephenate + NAD+ <=> 3-(4-Hydroxyphenyl)pyruvate + CO2 + NADH + H+ (R01728, EC 1.3.1.12). Catalysed by prephenate dehydrogenase: V2W31_14095.
- alpha-D-Glucose 6-phosphate <=> D-Glucose 1-phosphate. D-Glucose 1-phosphate <=> alpha-D-Glucose 6-phosphate (R00959, EC 5.4.2.2). Catalysed by phosphoglucomutase: V2W31_07130.
- L-Ornithine <=> D-Ornithine (R00672, EC 5.1.1.10). Catalysed by amino-acid racemase: V2W31_17415.
- D-Ornithine + Citrate <=> N5-Citryl-D-ornithine. D-Ornithine + Citrate + ATP <=> N5-Citryl-D-ornithine + AMP + Diphosphate (R12353, EC 6.3.2.58). Catalysed by D-ornithine---citrate ligase: V2W31_11780.
- L-Arogenate <=> L-Phenylalanine. L-Arogenate <=> L-Phenylalanine + H2O + CO2 (R00691, EC 4.2.1.51). Catalysed by prephenate dehydratase: pheA.
- L-Glutamate 5-semialdehyde <=> L-Glutamate. L-Glutamate 5-semialdehyde + NADP+ + H2O <=> L-Glutamate + NADPH + H+ (R13148, EC 1.2.1.88). Catalysed by 1-pyrroline-5-carboxylate dehydrogenase: pruA (V2W31_17695).
- Nitrite <=> Ammonia. Ammonia + 2 H2O + 6 Oxidized ferredoxin <=> Nitrite + 6 Reduced ferredoxin + 6 H+ (R00790, EC 1.7.7.1). Catalysed by ferredoxin-nitrite reductase: V2W31_12225.
- Hexadecanoic acid <=> Palmitoyl-CoA. ATP + Hexadecanoic acid + CoA <=> AMP + Palmitoyl-CoA + Diphosphate (R01280, EC 6.2.1.3). Catalysed by long-chain-fatty-acid---CoA ligase: V2W31_07785, V2W31_12300, V2W31_16735.
- D-Ribose 5-phosphate <=> 5-Phospho-alpha-D-ribose 1-diphosphate. ATP + D-Ribose 5-phosphate <=> AMP + 5-Phospho-alpha-D-ribose 1-diphosphate (R01049, EC 2.7.6.1). Catalysed by ribose-phosphate pyrophosphokinase: V2W31_00330.
- D-Ribose 5-phosphate + D-Glyceraldehyde 3-phosphate + L-Glutamine <=> Pyridoxal phosphate. D-Ribose 5-phosphate + D-Glyceraldehyde 3-phosphate + L-Glutamine <=> Pyridoxal phosphate + L-Glutamate + 3 H2O + Orthophosphate (R10089, EC 4.3.3.6). Catalysed by pyridoxal 5'-phosphate synthase pdxS subunit: pdxS (V2W31_00090); pyridoxal 5'-phosphate synthase pdxT subunit: pdxT (V2W31_00095).
- 2-Oxoadipate <=> Glutaryl-CoA. 2-Oxoadipate + CoA + NAD+ <=> Glutaryl-CoA + CO2 + NADH + H+ (R01933, EC 1.2.1.-). Catalysed by dihydrolipoyl dehydrogenase: lpdA; 2-oxoglutarate dehydrogenase E2 component (dihydrolipoamide succinyltransferase): odhB.
- Cadaverine <=> N-Hydroxycadaverine. Cadaverine + FADH2 + Oxygen <=> N-Hydroxycadaverine + FAD + H2O (R13598, EC 1.14.13.-). Catalysed by putrescine/cadaverine/1,3-diaminopropane N-hydroxylase: V2W31_03030.
- Malonyl-[acyl-carrier protein] + Hexadecanoyl-[acp] <=> 3-Oxostearoyl-[acp]. Hexadecanoyl-[acp] + Malonyl-[acyl-carrier protein] <=> 3-Oxostearoyl-[acp] + Acyl-carrier protein + CO2 (R07762, EC 2.3.1.179). Catalysed by 3-oxoacyl-[acyl-carrier-protein] synthase II: fabF, V2W31_20900.
- 3-Oxostearoyl-[acp] <=> (3R)-3-Hydroxyoctadecanoyl-[acyl-carrier protein]. 3-Oxostearoyl-[acp] + NADPH + H+ <=> (3R)-3-Hydroxyoctadecanoyl-[acyl-carrier protein] + NADP+ (R07763, EC 1.1.1.100). Catalysed by 3-oxoacyl-[acyl-carrier protein] reductase: V2W31_05470, fabG, V2W31_10255, V2W31_13405, V2W31_20490.
- (3R)-3-Hydroxyoctadecanoyl-[acyl-carrier protein] <=> (2E)-Octadecenoyl-[acp]. (3R)-3-Hydroxyoctadecanoyl-[acyl-carrier protein] <=> (2E)-Octadecenoyl-[acp] + H2O (R07764, EC 2.3.1.-, 4.2.1.-). Catalysed by 3-hydroxyacyl-[acyl-carrier-protein] dehydratase: fabZ.
- (2E)-Octadecenoyl-[acp] <=> Octadecanoyl-[acyl-carrier protein]. (2E)-Octadecenoyl-[acp] + NADH + H+ <=> Octadecanoyl-[acyl-carrier protein] + NAD+ (R07765, EC 1.3.1.9). Catalysed by enoyl-[acyl-carrier protein] reductase I: fabI; enoyl-[acyl-carrier protein] reductase II: V2W31_02335.
- Octanoic acid <=> [Lipoyl-carrier protein E2]-N6-octanoyl-L-lysine. ATP + Octanoic acid + Lipoyl-carrier protein E2 <=> [Lipoyl-carrier protein E2]-N6-octanoyl-L-lysine + AMP + Diphosphate (R12429, EC 6.3.1.20). Catalysed by lipoate---protein ligase: V2W31_07695.
- Retinol <=> Retinal. Retinol + NAD+ <=> Retinal + NADH + H+ (R02124, EC 1.1.1.1). Catalysed by S-(hydroxymethyl)glutathione dehydrogenase / alcohol dehydrogenase: V2W31_04675.
- CoA <=> Acyl-carrier protein. CoA + Apo-[acyl-carrier protein] <=> Adenosine 3',5'-bisphosphate + Acyl-carrier protein (R01625, EC 2.7.8.7). Catalysed by holo-[acyl-carrier protein] synthase: acpS (V2W31_01320).
- Butanoyl-CoA <=> Acetoacetyl-CoA. Butanoyl-CoA + Acetoacetate <=> Butanoic acid + Acetoacetyl-CoA (R01365, EC 2.8.3.9). Catalysed by acetate CoA/acetoacetate CoA-transferase alpha subunit: V2W31_13560; acetate CoA/acetoacetate CoA-transferase beta subunit: V2W31_13555.
- Acetoacetyl-CoA <=> Acetoacetate. Succinyl-CoA + Acetoacetate <=> Succinate + Acetoacetyl-CoA (R00410, EC 2.8.3.5). Catalysed by 3-oxoacid CoA-transferase subunit A: V2W31_14560; 3-oxoacid CoA-transferase subunit B: V2W31_14555.
- Acetoacetyl-CoA <=> Acetoacetate. Acetoacetyl-CoA + Acetate <=> Acetoacetate + Acetyl-CoA (R01359, EC 2.8.3.8). Catalysed by acetate CoA/acetoacetate CoA-transferase alpha subunit: V2W31_13560; acetate CoA/acetoacetate CoA-transferase beta subunit: V2W31_13555.
- Acetoacetyl-CoA <=> (S)-3-Hydroxybutanoyl-CoA. (S)-3-Hydroxybutanoyl-CoA + NADP+ <=> Acetoacetyl-CoA + NADPH + H+ (R01976, EC 1.1.1.157). Catalysed by 3-hydroxybutyryl-CoA dehydrogenase: V2W31_02315, V2W31_22245.
- 3-Oxopropanoate <=> beta-Alanine. beta-Alanine + 2-Oxoglutarate <=> 3-Oxopropanoate + L-Glutamate (R00908, EC 2.6.1.19). Catalysed by 4-aminobutyrate aminotransferase: V2W31_02545.
- Propanoyl-CoA <=> Propanoyl phosphate. Propanoyl-CoA + Orthophosphate <=> Propanoyl phosphate + CoA (R00921, EC 2.3.1.8). Catalysed by phosphate acetyltransferase: pta.
- Propanoyl-CoA <=> 2-Methylacetoacetyl-CoA. Propanoyl-CoA + Acetyl-CoA <=> CoA + 2-Methylacetoacetyl-CoA (R00927, EC 2.3.1.16). Catalysed by acetyl-CoA acyltransferase: V2W31_08500, V2W31_19335.
- Propanoyl-CoA <=> Enzyme N6-(S-propyldihydrolipoyl)lysine. Propanoyl-CoA + Enzyme N6-(dihydrolipoyl)lysine <=> CoA + Enzyme N6-(S-propyldihydrolipoyl)lysine (R10998, EC 2.3.1.168). Catalysed by 2-oxoisovalerate dehydrogenase E2 component (dihydrolipoyl transacylase): V2W31_14780.
- Fumarate <=> L-Aspartate. L-Aspartate <=> Fumarate + Ammonia (R00490, EC 4.3.1.1). Catalysed by aspartate ammonia-lyase: aspA (V2W31_19780).
- L-Glutamate <=> L-Glutamine. L-Glutamine + H2O <=> L-Glutamate + Ammonia (R00256, EC 3.5.1.2, 6.3.5.5). Catalysed by glutaminase: glsA (V2W31_09205); carbamoyl-phosphate synthase large subunit: V2W31_01865, carB; carbamoyl-phosphate synthase small subunit: V2W31_01860, V2W31_09595; phosphoribosylformylglycinamidine synthase subunit PurQ / glutaminase: purQ.

Name of this pathway: Metabolic pathways - Rossellomorea sp. y25
KEGG pathway ross01100
